Limosilactobacillus_mucosae_MAG_01_testmultiplegenomes (TheMEMOLab/SalmonMicrobialGenomeAtlas_SMGA): Pyruvate metabolism
Organism: Limosilactobacillus mucosae
14 reactions and 12 genes.

- Acetaldehyde + Coenzyme A + Nicotinamide adenine dinucleotide <-> Acetyl-CoA + proton + Nicotinamide adenine dinucleotide - reduced in the cytosol. acetaldehyde dehydrogenase (acetylating) (EC 1.2.1.10), encoded by Limosilactobacillus_mucosae_MAG_01__testmultiplegenomes.RAST.CDS.55.
- Acetyl-CoA + Carboxybiotin-carboxyl-carrier protein -> Holocarboxylase (biotin covalent bound to Lys residue of apoC) + Malonyl-CoA in the cytosol. Acetyl-CoA:carbon-dioxide ligase (ADP-forming), encoded by Limosilactobacillus_mucosae_MAG_01__testmultiplegenomes.RAST.CDS.485 and Limosilactobacillus_mucosae_MAG_01__testmultiplegenomes.RAST.CDS.486.
- Acetyl-CoA + hydrogenphosphate <-> Acetyl phosphate + Coenzyme A in the cytosol. phosphotransacetylase (EC 2.3.1.8), encoded by Limosilactobacillus_mucosae_MAG_01__testmultiplegenomes.RAST.CDS.696.
- Acetate + ATP <-> Acetyl phosphate + ADP in the cytosol. acetate kinase (EC 2.7.2.1, 2.7.2.15), encoded by Limosilactobacillus_mucosae_MAG_01__testmultiplegenomes.RAST.CDS.756.
- Acetyl phosphate + Water -> Acetate + proton + hydrogenphosphate in the cytosol. acylphosphatase (2) (EC 3.6.1.7), encoded by Limosilactobacillus_mucosae_MAG_01__testmultiplegenomes.RAST.CDS.450.
- D-Glyceraldehyde + proton + Nicotinamide adenine dinucleotide - reduced <-> Glycerol + Nicotinamide adenine dinucleotide in the cytosol. alcohol dehydrogenase (glycerol) (EC 1.1.1.21, 1.1.1.72), encoded by Limosilactobacillus_mucosae_MAG_01__testmultiplegenomes.RAST.CDS.55.
- proton + Nicotinamide adenine dinucleotide - reduced + Propanal <-> Nicotinamide adenine dinucleotide + 1-Propanol in the cytosol. alcohol dehydrogenase Propanal, encoded by Limosilactobacillus_mucosae_MAG_01__testmultiplegenomes.RAST.CDS.55.
- glycerone + Phosphoenolpyruvate -> Dihydroxyacetone phosphate + Pyruvate in the cytosol. Dihydroxyacetone phosphotransferase (EC 2.7.1.121), encoded by Limosilactobacillus_mucosae_MAG_01__testmultiplegenomes.RAST.CDS.354.
- D-lactate + Nicotinamide adenine dinucleotide <-> proton + Nicotinamide adenine dinucleotide - reduced + Pyruvate in the cytosol. D-Lactate Dehydrogenase (EC 1.1.1.28), encoded by Limosilactobacillus_mucosae_MAG_01__testmultiplegenomes.RAST.CDS.413 or Limosilactobacillus_mucosae_MAG_01__testmultiplegenomes.RAST.CDS.412.
- Coenzyme A + Pyruvate -> Acetyl-CoA + Formate in the cytosol. pyruvate formate lyase (EC 2.3.1.54), no gene assigned.
- proton + O2 + hydrogenphosphate + Pyruvate -> Acetyl phosphate + Carbon dioxide + Hydrogen peroxide in the cytosol. pyruvate oxidase, encoded by Limosilactobacillus_mucosae_MAG_01__testmultiplegenomes.RAST.CDS.503.
- D-lactate + Ubiquinone-8 -> Pyruvate + Ubiquinol-8 in the cytosol. D-lactate dehydrogenase, encoded by Limosilactobacillus_mucosae_MAG_01__testmultiplegenomes.RAST.CDS.413 or Limosilactobacillus_mucosae_MAG_01__testmultiplegenomes.RAST.CDS.412.
- L-lactate + Ubiquinone-8 -> Pyruvate + Ubiquinol-8 in the cytosol. L-Lactate dehydrogenase (ubiquinone) (EC 1.1.2.3), encoded by Limosilactobacillus_mucosae_MAG_01__testmultiplegenomes.RAST.CDS.504 or Limosilactobacillus_mucosae_MAG_01__testmultiplegenomes.RAST.CDS.159.
- L-lactate + Menaquinone 8 -> Menaquinol 8 + Pyruvate in the cytosol. L-Lactate dehydrogenase (menaquinone) (EC 1.1.2.3), encoded by Limosilactobacillus_mucosae_MAG_01__testmultiplegenomes.RAST.CDS.159 or Limosilactobacillus_mucosae_MAG_01__testmultiplegenomes.RAST.CDS.504.

Genes: Limosilactobacillus_mucosae_MAG_01__testmultiplegenomes.RAST.CDS.55, Limosilactobacillus_mucosae_MAG_01__testmultiplegenomes.RAST.CDS.485, Limosilactobacillus_mucosae_MAG_01__testmultiplegenomes.RAST.CDS.486, Limosilactobacillus_mucosae_MAG_01__testmultiplegenomes.RAST.CDS.756, Limosilactobacillus_mucosae_MAG_01__testmultiplegenomes.RAST.CDS.450, Limosilactobacillus_mucosae_MAG_01__testmultiplegenomes.RAST.CDS.354, Limosilactobacillus_mucosae_MAG_01__testmultiplegenomes.RAST.CDS.413, Limosilactobacillus_mucosae_MAG_01__testmultiplegenomes.RAST.CDS.412, Limosilactobacillus_mucosae_MAG_01__testmultiplegenomes.RAST.CDS.504, Limosilactobacillus_mucosae_MAG_01__testmultiplegenomes.RAST.CDS.159, Limosilactobacillus_mucosae_MAG_01__testmultiplegenomes.RAST.CDS.696, Limosilactobacillus_mucosae_MAG_01__testmultiplegenomes.RAST.CDS.503